One subsystem of Mus musculus (SchroederLabWSU/ecMMU1868-TPS), a genome-scale metabolic model of Mus musculus: 106 reactions and 41 genes (part 2 of 2).

53. Chondroitin glucuronyltransferase II, Golgi apparatus
   Chondroitin Sulfate D (GlcNac6S-Glca2S) Precursor 2 [Golgi] + 29.6979 prot_A0A0G2JFI5 [cytoplasm] + Uridine-5'-Diphosphate-Glucuronate [Golgi] → Chondroitin Sulfate D (GlcNac6S-Glca2S), Precursor 3 [Golgi] + H+ [Golgi] + Uridine Diphosphate [Golgi]
   Genes: Chpf2
   MetaNetX MNXR100168

54. Uridine diphosphoacetylgalactosamine-chondroitin acetylgalactosaminyltransferase II, Golgi
   Chondroitin Sulfate D (GlcNac6S-Glca2S), Precursor 3 [Golgi] + 26.8211 prot_D6RFA4 [cytoplasm] + 223.978 prot_Q6ZQ11 [cytoplasm] + Uridine-5'-Diphosphate-N-Acetyl-Alpha-D-Glucosamine [Golgi] → Chondroitin Sulfate D (GlcNac6S-Glca2S), Precursor 4 [Golgi] + H+ [Golgi] + Uridine Diphosphate [Golgi]
   Genes: Chpf and Chsy1
   MetaNetX MNXR99999

55. Chondroitin 6-sulfotransferase, Golgi apparatus
   Chondroitin Sulfate D (GlcNac6S-Glca2S), Precursor 4 [Golgi] + 3'-Phosphoadenylyl Sulfate [Golgi] + 58147.6 prot_O88199 [cytoplasm] → Chondroitin Sulfate D (GlcNac6S-Glca2S), Precursor 5 [Golgi] + H+ [Golgi] + Adenosine 3,5-Bismonophosphate [Golgi]
   Genes: Chst3
   MetaNetX MNXR104196

56. Chondroitin 2-sulfotransferase, Golgi
   Chondroitin Sulfate D (GlcNac6S-Glca2S), Precursor 5 [Golgi] + 3'-Phosphoadenylyl Sulfate [Golgi] + 0.806467 prot_Q3TRA2 [cytoplasm] → Chondroitin Sulfate D (GlcNac6S-Glca2S) Proteoglycan [Golgi] + H+ [Golgi] + Adenosine 3,5-Bismonophosphate [Golgi]
   Genes: Ust
   MetaNetX MNXR104156

57. Chondroitin 6-sulfotransferase, Golgi apparatus
   Chondroitin Sulfate D (GlcNac6S-Glca2S), Precursor 4 [Golgi] + 3'-Phosphoadenylyl Sulfate [Golgi] + 173.467 prot_Q9EP78 [cytoplasm] → Chondroitin Sulfate D (GlcNac6S-Glca2S), Precursor 5 [Golgi] + H+ [Golgi] + Adenosine 3,5-Bismonophosphate [Golgi]
   Genes: Chst7
   MetaNetX MNXR104196

58. Uridine diphosphoacetylgalactosamine-chondroitin acetylgalactosaminyltransferase II, Golgi
   Chondroitin Sulfate D (GlcNac6S-Glca2S), Precursor 3 [Golgi] + 245.341 prot_Q5DTK1 [cytoplasm] + Uridine-5'-Diphosphate-N-Acetyl-Alpha-D-Glucosamine [Golgi] → Chondroitin Sulfate D (GlcNac6S-Glca2S), Precursor 4 [Golgi] + H+ [Golgi] + Uridine Diphosphate [Golgi]
   Genes: Chsy3
   MetaNetX MNXR99999

59. Uridine diphosphoacetylgalactosamine-chondroitin acetylgalactosaminyltransferase II, Golgi
   Chondroitin Sulfate D (GlcNac6S-Glca2S), Precursor 3 [Golgi] + 217.118 prot_Q8C1F4 [cytoplasm] + Uridine-5'-Diphosphate-N-Acetyl-Alpha-D-Glucosamine [Golgi] → Chondroitin Sulfate D (GlcNac6S-Glca2S), Precursor 4 [Golgi] + H+ [Golgi] + Uridine Diphosphate [Golgi]
   Genes: Csgalnact2
   MetaNetX MNXR99999

60. Uridine diphosphoacetylgalactosamine-chondroitin acetylgalactosaminyltransferase II, Golgi
   Chondroitin Sulfate D (GlcNac6S-Glca2S), Precursor 3 [Golgi] + 211.517 prot_Q8BJQ9 [cytoplasm] + Uridine-5'-Diphosphate-N-Acetyl-Alpha-D-Glucosamine [Golgi] → Chondroitin Sulfate D (GlcNac6S-Glca2S), Precursor 4 [Golgi] + H+ [Golgi] + Uridine Diphosphate [Golgi]
   Genes: Csgalnact1
   MetaNetX MNXR99999

61. Chondroitin glucuronyltransferase II, Golgi apparatus
   Chondroitin Sulfate D (GlcNac6S-Glca2S) Precursor 2 [Golgi] + 26.8211 prot_D6RFA4 [cytoplasm] + 223.978 prot_Q6ZQ11 [cytoplasm] + Uridine-5'-Diphosphate-Glucuronate [Golgi] → Chondroitin Sulfate D (GlcNac6S-Glca2S), Precursor 3 [Golgi] + H+ [Golgi] + Uridine Diphosphate [Golgi]
   Genes: Chpf and Chsy1
   MetaNetX MNXR100168

62. Chondroitin glucuronyltransferase II, Golgi apparatus
   Chondroitin Sulfate D (GlcNac6S-Glca2S) Precursor 2 [Golgi] + 245.341 prot_Q5DTK1 [cytoplasm] + Uridine-5'-Diphosphate-Glucuronate [Golgi] → Chondroitin Sulfate D (GlcNac6S-Glca2S), Precursor 3 [Golgi] + H+ [Golgi] + Uridine Diphosphate [Golgi]
   Genes: Chsy3
   MetaNetX MNXR100168

63. Chondroitin 4-sulfotransferase, Golgi apparatus
   Chondroitin Sulfate C (GalNac6S-Glca) And D (GlcNac6S-Glca2S), Precursor 1 [Golgi] + 2 3'-Phosphoadenylyl Sulfate [Golgi] + 0.912804 prot_standard [cytoplasm] → Chondroitin Sulfate E (GalNac4,6Dis-Glca), Precursor 2 [Golgi] + 2 H+ [Golgi] + 2 Adenosine 3,5-Bismonophosphate [Golgi]
   MetaNetX MNXR104176

64. Chondroitin 6-sulfotransferase, Golgi apparatus
   Chondroitin Sulfate Precursor (GalNac-Glca-(Gal)2-Xyl-L-Ser (Protein)) [Golgi] + 2 3'-Phosphoadenylyl Sulfate [Golgi] + 173.467 prot_Q9EP78 [cytoplasm] → Chondroitin Sulfate C (GalNac6S-Glca) And D (GlcNac6S-Glca2S), Precursor 1 [Golgi] + 2 H+ [Golgi] + 2 Adenosine 3,5-Bismonophosphate [Golgi]
   Genes: Chst7
   MetaNetX MNXR104193

65. UDPGal-chondroitin acetylgalactosaminyltransferase I, Golgi
   Chondroitin Sulfate/Heparan Sulfate Linkage Region (Glca-(Gal)2-Xyl-L-Ser (Protein)) [Golgi] + 217.118 prot_Q8C1F4 [cytoplasm] + Uridine-5'-Diphosphate-N-Acetyl-D-Galactosamine [Golgi] → Chondroitin Sulfate Precursor (GalNac-Glca-(Gal)2-Xyl-L-Ser (Protein)) [Golgi] + H+ [Golgi] + Uridine Diphosphate [Golgi]
   Genes: Csgalnact2
   MetaNetX MNXR99995

66. Alpha-N-acetylglucosaminyltransferase I, Golgi apparatus
   Chondroitin Sulfate/Heparan Sulfate Linkage Region (Glca-(Gal)2-Xyl-L-Ser (Protein)) [Golgi] + 328.479 prot_Q3UUW7 [cytoplasm] + Uridine-5'-Diphosphate-N-Acetyl-Alpha-D-Glucosamine [Golgi] → H+ [Golgi] + Heparan Sulfate, Precursor 1 [Golgi] + Uridine Diphosphate [Golgi]
   Genes: Extl3
   MetaNetX MNXR100200

67. Heparan glucuronyltransferase II
   Heparan Sulfate, Precursor 1 [Golgi] + 0.145458 prot_D6RE56 [cytoplasm] + 0.639969 prot_Q8BUJ1 [cytoplasm] + Uridine-5'-Diphosphate-Glucuronate [Golgi] → H+ [Golgi] + Heparan Sulfate, Precursor 2 [Golgi] + Uridine Diphosphate [Golgi]
   Genes: Ext1 and Ext2
   MetaNetX MNXR100170

68. Alpha-N-acetylglucosaminyltransferase II
   Heparan Sulfate, Precursor 2 [Golgi] + 16.8715 prot_D6RE56 [cytoplasm] + 74.2292 prot_Q8BUJ1 [cytoplasm] + Uridine-5'-Diphosphate-N-Acetyl-Alpha-D-Glucosamine [Golgi] → H+ [Golgi] + GlcNac-Glca-GlcNac-Glca-Gal-Gal-Xyl-L-Ser (Protein) [Golgi] + Uridine Diphosphate [Golgi]
   Genes: Ext1 and Ext2
   MetaNetX MNXR100202

69. Heparan glucuronyltransferase II
   GlcNac-Glca-GlcNac-Glca-Gal-Gal-Xyl-L-Ser (Protein) [Golgi] + 0.145458 prot_D6RE56 [cytoplasm] + 0.639969 prot_Q8BUJ1 [cytoplasm] + Uridine-5'-Diphosphate-Glucuronate [Golgi] → H+ [Golgi] + Glca-GlcNac-Glca-GlcNac-Glca-Gal-Gal-Xyl-L-Ser (Protein) [Golgi] + Uridine Diphosphate [Golgi]
   Genes: Ext1 and Ext2
   MetaNetX MNXR100171

70. Alpha-N-acetylglucosaminyltransferase II
   Glca-GlcNac-Glca-GlcNac-Glca-Gal-Gal-Xyl-L-Ser (Protein) [Golgi] + 16.8715 prot_D6RE56 [cytoplasm] + 74.2292 prot_Q8BUJ1 [cytoplasm] + Uridine-5'-Diphosphate-N-Acetyl-Alpha-D-Glucosamine [Golgi] → H+ [Golgi] + (GlcNac-Glca)2-GlcNac-Glca-Gal-Gal-Xyl-L-Ser (Protein) [Golgi] + Uridine Diphosphate [Golgi]
   Genes: Ext1 and Ext2
   MetaNetX MNXR100203

71. Heparan glucuronyltransferase II
   (GlcNac-Glca)2-GlcNac-Glca-Gal-Gal-Xyl-L-Ser (Protein) [Golgi] + 0.145458 prot_D6RE56 [cytoplasm] + 0.639969 prot_Q8BUJ1 [cytoplasm] + Uridine-5'-Diphosphate-Glucuronate [Golgi] → H+ [Golgi] + Glca-(GlcNac-Glca)2-GlcNac-Glca-Gal-Gal-Xyl-L-Ser (Protein) [Golgi] + Uridine Diphosphate [Golgi]
   Genes: Ext1 and Ext2
   MetaNetX MNXR100172

72. Alpha-N-acetylglucosaminyltransferase II
   Glca-(GlcNac-Glca)2-GlcNac-Glca-Gal-Gal-Xyl-L-Ser (Protein) [Golgi] + 16.8715 prot_D6RE56 [cytoplasm] + 74.2292 prot_Q8BUJ1 [cytoplasm] + Uridine-5'-Diphosphate-N-Acetyl-Alpha-D-Glucosamine [Golgi] → H+ [Golgi] + (GlcNac-Glca)3-GlcNac-Glca-Gal-Gal-Xyl-L-Ser (Protein) [Golgi] + Uridine Diphosphate [Golgi]
   Genes: Ext1 and Ext2
   MetaNetX MNXR100204

73. Heparan glucuronyltransferase II
   (GlcNac-Glca)3-GlcNac-Glca-Gal-Gal-Xyl-L-Ser (Protein) [Golgi] + 0.145458 prot_D6RE56 [cytoplasm] + 0.639969 prot_Q8BUJ1 [cytoplasm] + Uridine-5'-Diphosphate-Glucuronate [Golgi] → H+ [Golgi] + Glca-(GlcNac-Glca)3-GlcNac-Glca-Gal-Gal-Xyl-L-Ser (Protein) [Golgi] + Uridine Diphosphate [Golgi]
   Genes: Ext1 and Ext2
   MetaNetX MNXR100173

74. Alpha-N-acetylglucosaminyltransferase II
   Glca-(GlcNac-Glca)3-GlcNac-Glca-Gal-Gal-Xyl-L-Ser (Protein) [Golgi] + 16.8715 prot_D6RE56 [cytoplasm] + 74.2292 prot_Q8BUJ1 [cytoplasm] + Uridine-5'-Diphosphate-N-Acetyl-Alpha-D-Glucosamine [Golgi] → H+ [Golgi] + (GlcNac-Glca)4-GlcNac-Glca-Gal-Gal-Xyl-L-Ser (Protein) [Golgi] + Uridine Diphosphate [Golgi]
   Genes: Ext1 and Ext2
   MetaNetX MNXR100205

75. GlcNAc N-deacetylase / N-sulfotransferase
   4 H2O [Golgi] + (GlcNac-Glca)4-GlcNac-Glca-Gal-Gal-Xyl-L-Ser (Protein) [Golgi] + 4 3'-Phosphoadenylyl Sulfate [Golgi] + 8.86906 prot_Q9EQW8 [cytoplasm] → 4 Acetate [Golgi] + 4 H+ [Golgi] + (Glcn2S-Glca)4-GlcNac-Glca-Gal-Gal-Xyl-L-Ser (Protein) [Golgi] + 4 Adenosine 3,5-Bismonophosphate [Golgi]
   Genes: Ndst4
   MetaNetX MNXR100194

76. Heparosan-N-sulfate-glucuronate 5-epimerase
   (Glcn2S-Glca)4-GlcNac-Glca-Gal-Gal-Xyl-L-Ser (Protein) [Golgi] + 0.0314019 prot_Q9EPS3 [cytoplasm] → (Glcn2S-Idoa-Glcn2S-Glca)2-GlcNac-Glca-Gal-Gal-Xyl-L-Ser (Protein) [Golgi]
   Genes: Glce
   MetaNetX MNXR100165

77. Uronyl 2-sulfotransferase, Golgi
   (Glcn2S-Idoa-Glcn2S-Glca)2-GlcNac-Glca-Gal-Gal-Xyl-L-Ser (Protein) [Golgi] + 2 3'-Phosphoadenylyl Sulfate [Golgi] + 0.0132133 prot_E0CYX6 [cytoplasm] → 2 H+ [Golgi] + Glcn2S-Idoa-Glcn2S-Glca2S-Glcn2S-Idoa2S-Glcn2S-Glca-GlcNac-Glca-Gal-Gal-Xyl-L-Ser (Protein) [Golgi] + 2 Adenosine 3,5-Bismonophosphate [Golgi]
   Genes: Hs2st1
   MetaNetX MNXR104158

78. Heparan sulfate 6-sulfotransferase, Golgi apparatus
   Glcn2S-Idoa-Glcn2S-Glca2S-Glcn2S-Idoa2S-Glcn2S-Glca-GlcNac-Glca-Gal-Gal-Xyl-L-Ser (Protein) [Golgi] + 3 3'-Phosphoadenylyl Sulfate [Golgi] + 3.26781 prot_Q149R8 [cytoplasm] → 3 H+ [Golgi] + Glcn2S-Idoa-Glcn2,6Dis-Glca2S-Glcn2,6Dis-Idoa2S-Glcn2,6Dis-Glca-GlcNac-Glca-Gal-Gal-Xyl-L-Ser (Protein) [Golgi] + 3 Adenosine 3,5-Bismonophosphate [Golgi]
   Genes: Hs6st3
   MetaNetX MNXR104200

79. Heparin-glucosamine 3-O-sulfotransferase
   Glcn2S-Idoa-Glcn2,6Dis-Glca2S-Glcn2,6Dis-Idoa2S-Glcn2,6Dis-Glca-GlcNac-Glca-Gal-Gal-Xyl-L-Ser (Protein) [Golgi] + 3'-Phosphoadenylyl Sulfate [Golgi] + 15.7757 prot_D3YZM3 [cytoplasm] → H+ [Golgi] + Heparan Sulfate, Precursor 14 [Golgi] + Adenosine 3,5-Bismonophosphate [Golgi]
   Genes: Hs3st1
   MetaNetX MNXR104165

80. Heparin-glucosamine 3-O-sulfotransferase
   Heparan Sulfate, Precursor 14 [Golgi] + 3'-Phosphoadenylyl Sulfate [Golgi] + 7.48495 prot_Q673U1 [cytoplasm] → H+ [Golgi] + Heparan Sulfate, Precursor 15 [Golgi] + Adenosine 3,5-Bismonophosphate [Golgi]
   Genes: Hs3st2
   MetaNetX MNXR104166

81. Heparin-glucosamine 3-O-sulfotransferase
   Heparan Sulfate, Precursor 15 [Golgi] + 3'-Phosphoadenylyl Sulfate [Golgi] + 1.74984 prot_D3YVV6 [cytoplasm] → H+ [Golgi] + Heparan Sulfate Proteoglycan [Golgi] + Adenosine 3,5-Bismonophosphate [Golgi]
   Genes: Hs3st4
   MetaNetX MNXR104167

82. Heparin-glucosamine 3-O-sulfotransferase
   Heparan Sulfate, Precursor 15 [Golgi] + 3'-Phosphoadenylyl Sulfate [Golgi] + 2.20751 prot_Q8BKN6 [cytoplasm] → H+ [Golgi] + Heparan Sulfate Proteoglycan [Golgi] + Adenosine 3,5-Bismonophosphate [Golgi]
   Genes: Hs3st3a1
   MetaNetX MNXR104167

83. Heparin-glucosamine 3-O-sulfotransferase
   Heparan Sulfate, Precursor 15 [Golgi] + 3'-Phosphoadenylyl Sulfate [Golgi] + 0.358495 prot_Q9QZS6 [cytoplasm] → H+ [Golgi] + Heparan Sulfate Proteoglycan [Golgi] + Adenosine 3,5-Bismonophosphate [Golgi]
   Genes: Hs3st3b1
   MetaNetX MNXR104167

84. Heparin-glucosamine 3-O-sulfotransferase
   Heparan Sulfate, Precursor 15 [Golgi] + 3'-Phosphoadenylyl Sulfate [Golgi] + 3.32663 prot_Q5GFD5 [cytoplasm] → H+ [Golgi] + Heparan Sulfate Proteoglycan [Golgi] + Adenosine 3,5-Bismonophosphate [Golgi]
   Genes: Hs3st6
   MetaNetX MNXR104167

85. Heparin-glucosamine 3-O-sulfotransferase
   Heparan Sulfate, Precursor 14 [Golgi] + 3'-Phosphoadenylyl Sulfate [Golgi] + 1.74984 prot_D3YVV6 [cytoplasm] → H+ [Golgi] + Heparan Sulfate, Precursor 15 [Golgi] + Adenosine 3,5-Bismonophosphate [Golgi]
   Genes: Hs3st4
   MetaNetX MNXR104166

86. Heparin-glucosamine 3-O-sulfotransferase
   Heparan Sulfate, Precursor 14 [Golgi] + 3'-Phosphoadenylyl Sulfate [Golgi] + 26.0653 prot_Q8BSL4 [cytoplasm] → H+ [Golgi] + Heparan Sulfate, Precursor 15 [Golgi] + Adenosine 3,5-Bismonophosphate [Golgi]
   Genes: Hs3st5
   MetaNetX MNXR104166

87. Heparin-glucosamine 3-O-sulfotransferase
   Glcn2S-Idoa-Glcn2,6Dis-Glca2S-Glcn2,6Dis-Idoa2S-Glcn2,6Dis-Glca-GlcNac-Glca-Gal-Gal-Xyl-L-Ser (Protein) [Golgi] + 3'-Phosphoadenylyl Sulfate [Golgi] + 1.74984 prot_D3YVV6 [cytoplasm] → H+ [Golgi] + Heparan Sulfate, Precursor 14 [Golgi] + Adenosine 3,5-Bismonophosphate [Golgi]
   Genes: Hs3st4
   MetaNetX MNXR104165

88. Heparin-glucosamine 3-O-sulfotransferase
   Glcn2S-Idoa-Glcn2,6Dis-Glca2S-Glcn2,6Dis-Idoa2S-Glcn2,6Dis-Glca-GlcNac-Glca-Gal-Gal-Xyl-L-Ser (Protein) [Golgi] + 3'-Phosphoadenylyl Sulfate [Golgi] + 26.0653 prot_Q8BSL4 [cytoplasm] → H+ [Golgi] + Heparan Sulfate, Precursor 14 [Golgi] + Adenosine 3,5-Bismonophosphate [Golgi]
   Genes: Hs3st5
   MetaNetX MNXR104165

89. Heparan sulfate 6-sulfotransferase, Golgi apparatus
   Glcn2S-Idoa-Glcn2S-Glca2S-Glcn2S-Idoa2S-Glcn2S-Glca-GlcNac-Glca-Gal-Gal-Xyl-L-Ser (Protein) [Golgi] + 3 3'-Phosphoadenylyl Sulfate [Golgi] + 0.184283 prot_Q9QYK5 [cytoplasm] → 3 H+ [Golgi] + Glcn2S-Idoa-Glcn2,6Dis-Glca2S-Glcn2,6Dis-Idoa2S-Glcn2,6Dis-Glca-GlcNac-Glca-Gal-Gal-Xyl-L-Ser (Protein) [Golgi] + 3 Adenosine 3,5-Bismonophosphate [Golgi]
   Genes: Hs6st1
   MetaNetX MNXR104200

90. Heparan sulfate 6-sulfotransferase, Golgi apparatus
   Glcn2S-Idoa-Glcn2S-Glca2S-Glcn2S-Idoa2S-Glcn2S-Glca-GlcNac-Glca-Gal-Gal-Xyl-L-Ser (Protein) [Golgi] + 3 3'-Phosphoadenylyl Sulfate [Golgi] + 3.2502 prot_Q80UW0 [cytoplasm] → 3 H+ [Golgi] + Glcn2S-Idoa-Glcn2,6Dis-Glca2S-Glcn2,6Dis-Idoa2S-Glcn2,6Dis-Glca-GlcNac-Glca-Gal-Gal-Xyl-L-Ser (Protein) [Golgi] + 3 Adenosine 3,5-Bismonophosphate [Golgi]
   Genes: Hs6st2
   MetaNetX MNXR104200

91. GlcNAc N-deacetylase / N-sulfotransferase
   4 H2O [Golgi] + (GlcNac-Glca)4-GlcNac-Glca-Gal-Gal-Xyl-L-Ser (Protein) [Golgi] + 4 3'-Phosphoadenylyl Sulfate [Golgi] + 8.87532 prot_Q3UHN9 [cytoplasm] → 4 Acetate [Golgi] + 4 H+ [Golgi] + (Glcn2S-Glca)4-GlcNac-Glca-Gal-Gal-Xyl-L-Ser (Protein) [Golgi] + 4 Adenosine 3,5-Bismonophosphate [Golgi]
   Genes: Ndst1
   MetaNetX MNXR100194

92. GlcNAc N-deacetylase / N-sulfotransferase
   4 H2O [Golgi] + (GlcNac-Glca)4-GlcNac-Glca-Gal-Gal-Xyl-L-Ser (Protein) [Golgi] + 4 3'-Phosphoadenylyl Sulfate [Golgi] + 8.90299 prot_Q9EQH7 [cytoplasm] → 4 Acetate [Golgi] + 4 H+ [Golgi] + (Glcn2S-Glca)4-GlcNac-Glca-Gal-Gal-Xyl-L-Ser (Protein) [Golgi] + 4 Adenosine 3,5-Bismonophosphate [Golgi]
   Genes: Ndst3
   MetaNetX MNXR100194

93. GlcNAc N-deacetylase / N-sulfotransferase
   4 H2O [Golgi] + (GlcNac-Glca)4-GlcNac-Glca-Gal-Gal-Xyl-L-Ser (Protein) [Golgi] + 4 3'-Phosphoadenylyl Sulfate [Golgi] + 8.91726 prot_P52850 [cytoplasm] → 4 Acetate [Golgi] + 4 H+ [Golgi] + (Glcn2S-Glca)4-GlcNac-Glca-Gal-Gal-Xyl-L-Ser (Protein) [Golgi] + 4 Adenosine 3,5-Bismonophosphate [Golgi]
   Genes: Ndst2
   MetaNetX MNXR100194

94. Alpha-N-acetylglucosaminyltransferase II
   Glca-(GlcNac-Glca)3-GlcNac-Glca-Gal-Gal-Xyl-L-Ser (Protein) [Golgi] + 328.479 prot_Q3UUW7 [cytoplasm] + Uridine-5'-Diphosphate-N-Acetyl-Alpha-D-Glucosamine [Golgi] → H+ [Golgi] + (GlcNac-Glca)4-GlcNac-Glca-Gal-Gal-Xyl-L-Ser (Protein) [Golgi] + Uridine Diphosphate [Golgi]
   Genes: Extl3
   MetaNetX MNXR100205

95. Alpha-N-acetylglucosaminyltransferase II
   Glca-(GlcNac-Glca)3-GlcNac-Glca-Gal-Gal-Xyl-L-Ser (Protein) [Golgi] + 256.976 prot_Q0VAW4 [cytoplasm] + Uridine-5'-Diphosphate-N-Acetyl-Alpha-D-Glucosamine [Golgi] → H+ [Golgi] + (GlcNac-Glca)4-GlcNac-Glca-Gal-Gal-Xyl-L-Ser (Protein) [Golgi] + Uridine Diphosphate [Golgi]
   Genes: Extl1
   MetaNetX MNXR100205

96. Alpha-N-acetylglucosaminyltransferase II
   Glca-(GlcNac-Glca)2-GlcNac-Glca-Gal-Gal-Xyl-L-Ser (Protein) [Golgi] + 328.479 prot_Q3UUW7 [cytoplasm] + Uridine-5'-Diphosphate-N-Acetyl-Alpha-D-Glucosamine [Golgi] → H+ [Golgi] + (GlcNac-Glca)3-GlcNac-Glca-Gal-Gal-Xyl-L-Ser (Protein) [Golgi] + Uridine Diphosphate [Golgi]
   Genes: Extl3
   MetaNetX MNXR100204

97. Alpha-N-acetylglucosaminyltransferase II
   Glca-(GlcNac-Glca)2-GlcNac-Glca-Gal-Gal-Xyl-L-Ser (Protein) [Golgi] + 256.976 prot_Q0VAW4 [cytoplasm] + Uridine-5'-Diphosphate-N-Acetyl-Alpha-D-Glucosamine [Golgi] → H+ [Golgi] + (GlcNac-Glca)3-GlcNac-Glca-Gal-Gal-Xyl-L-Ser (Protein) [Golgi] + Uridine Diphosphate [Golgi]
   Genes: Extl1
   MetaNetX MNXR100204

98. Alpha-N-acetylglucosaminyltransferase II
   Glca-GlcNac-Glca-GlcNac-Glca-Gal-Gal-Xyl-L-Ser (Protein) [Golgi] + 328.479 prot_Q3UUW7 [cytoplasm] + Uridine-5'-Diphosphate-N-Acetyl-Alpha-D-Glucosamine [Golgi] → H+ [Golgi] + (GlcNac-Glca)2-GlcNac-Glca-Gal-Gal-Xyl-L-Ser (Protein) [Golgi] + Uridine Diphosphate [Golgi]
   Genes: Extl3
   MetaNetX MNXR100203

99. Alpha-N-acetylglucosaminyltransferase II
   Glca-GlcNac-Glca-GlcNac-Glca-Gal-Gal-Xyl-L-Ser (Protein) [Golgi] + 256.976 prot_Q0VAW4 [cytoplasm] + Uridine-5'-Diphosphate-N-Acetyl-Alpha-D-Glucosamine [Golgi] → H+ [Golgi] + (GlcNac-Glca)2-GlcNac-Glca-Gal-Gal-Xyl-L-Ser (Protein) [Golgi] + Uridine Diphosphate [Golgi]
   Genes: Extl1
   MetaNetX MNXR100203

100. Alpha-N-acetylglucosaminyltransferase II
   Heparan Sulfate, Precursor 2 [Golgi] + 328.479 prot_Q3UUW7 [cytoplasm] + Uridine-5'-Diphosphate-N-Acetyl-Alpha-D-Glucosamine [Golgi] → H+ [Golgi] + GlcNac-Glca-GlcNac-Glca-Gal-Gal-Xyl-L-Ser (Protein) [Golgi] + Uridine Diphosphate [Golgi]
   Genes: Extl3
   MetaNetX MNXR100202

101. Alpha-N-acetylglucosaminyltransferase II
   Heparan Sulfate, Precursor 2 [Golgi] + 256.976 prot_Q0VAW4 [cytoplasm] + Uridine-5'-Diphosphate-N-Acetyl-Alpha-D-Glucosamine [Golgi] → H+ [Golgi] + GlcNac-Glca-GlcNac-Glca-Gal-Gal-Xyl-L-Ser (Protein) [Golgi] + Uridine Diphosphate [Golgi]
   Genes: Extl1
   MetaNetX MNXR100202

102. Alpha-N-acetylglucosaminyltransferase I, Golgi apparatus
   Chondroitin Sulfate/Heparan Sulfate Linkage Region (Glca-(Gal)2-Xyl-L-Ser (Protein)) [Golgi] + 129.323 prot_K0J1C6 [cytoplasm] + Uridine-5'-Diphosphate-N-Acetyl-Alpha-D-Glucosamine [Golgi] → H+ [Golgi] + Heparan Sulfate, Precursor 1 [Golgi] + Uridine Diphosphate [Golgi]
   Genes: Extl2
   MetaNetX MNXR100200

103. UDP-D-glucuronate:galactosylgalactosylxylose glucuronosyltransferase, Golgi apparatus
   (Gal)2-Xyl-L-Ser (Protein) [Golgi] + 1.5766 prot_D3YY32 [cytoplasm] + Uridine-5'-Diphosphate-Glucuronate [Golgi] → Chondroitin Sulfate/Heparan Sulfate Linkage Region (Glca-(Gal)2-Xyl-L-Ser (Protein)) [Golgi] + H+ [Golgi] + Uridine Diphosphate [Golgi]
   Genes: B3gat2
   MetaNetX MNXR100174

104. UDP-D-glucuronate:galactosylgalactosylxylose glucuronosyltransferase, Golgi apparatus
   (Gal)2-Xyl-L-Ser (Protein) [Golgi] + 3.31268 prot_A0A494B978 [cytoplasm] + Uridine-5'-Diphosphate-Glucuronate [Golgi] → Chondroitin Sulfate/Heparan Sulfate Linkage Region (Glca-(Gal)2-Xyl-L-Ser (Protein)) [Golgi] + H+ [Golgi] + Uridine Diphosphate [Golgi]
   Genes: B3gat3
   MetaNetX MNXR100174

105. UDP-xylose:protein xylosyltransferase, endoplasmic reticulum
   Protein-Linked Serine Residue (Glycosaminoglycan Attachment Site) [endoplasmic_reticulum] + 820.577 prot_F8VPK6 [cytoplasm] + Uridine-5'-Diphosphate-Alpha-D-Xylose [endoplasmic_reticulum] → H+ [endoplasmic_reticulum] + Uridine Diphosphate [endoplasmic_reticulum] + Xyl-L-Ser (Protein) [endoplasmic_reticulum]
   Genes: Xylt1
   MetaNetX MNXR105263

106. UDP-xylose:protein xylosyltransferase, endoplasmic reticulum
   Protein-Linked Serine Residue (Glycosaminoglycan Attachment Site) [endoplasmic_reticulum] + 740.825 prot_Q9EPL0 [cytoplasm] + Uridine-5'-Diphosphate-Alpha-D-Xylose [endoplasmic_reticulum] → H+ [endoplasmic_reticulum] + Uridine Diphosphate [endoplasmic_reticulum] + Xyl-L-Ser (Protein) [endoplasmic_reticulum]
   Genes: Xylt2
   MetaNetX MNXR105263

Subsystem: Chondroitin synthesis